One subsystem of SGB_008 (petemeng/metagenomics-best-practices), a genome-scale metabolic model of an organism or community that the file does not name: 8 reactions and 3 genes.
The model file names no subsystems; reactions are grouped by the subsystem or pathway that their identifiers have in BiGG, VMH, KEGG or MetaCyc, so a group may be only a fragment of its pathway.

- NAD + Isocitrate → NADH + CO2 + 2-Oxoglutarate in the cytosol. Isocitrate:NAD+ oxidoreductase (decarboxylating) (EC 1.1.1.87, 1.1.1.286), encoded by SGB_008__k141_55538_5.
- NAD + Homoisocitrate → NADH + CO2 + 2-Oxoadipate in the cytosol. (1R,2S)-1-hydroxybutane-1,2,4-tricarboxylate:NAD+ oxidoreductase (decarboxylating) (EC 1.1.1.87, 1.1.1.286), encoded by SGB_008__k141_55538_5.
- NAD + Homoisocitrate ⇌ H+ + NADH + Oxaloglutarate in the cytosol. (1R,2S)-1-hydroxybutane-1,2,4-tricarboxylate:NAD+ oxidoreductase (decarboxylating) (EC 1.1.1.87, 1.1.1.286), encoded by SGB_008__k141_55538_5.
- H+ + Oxaloglutarate → CO2 + 2-Oxoadipate in the cytosol. (1R,2S)-1-hydroxybutane-1,2,4-tricarboxylate:NAD+ oxidoreductase (decarboxylating) (EC 1.1.1.87, 1.1.1.286), encoded by SGB_008__k141_55538_5.
- H2O + cis-(homo)3aconitate ⇌ (-)threo-iso(homo)3citrate in the cytosol. cis-(homo)3aconitate hydrolase (EC 4.2.1.114), encoded by SGB_008__k141_55658_7 or SGB_008__k141_5740_3 or SGB_008__k141_55538_5.
- NAD + 1-Hydroxypentane-1,2,5-tricarboxylate → NADH + CO2 + 2-Oxopimelate in the cytosol. 1-Hydroxypentane-1,2,5-tricarboxylate:NAD+ oxidoreductase (decarboxylating) (EC 1.1.1.-), encoded by SGB_008__k141_55538_5.
- NAD + D-threo-Isocitric acid → NADH + CO2 + 2-Oxoglutarate in the cytosol. Isocitrate:NAD+ oxidoreductase (decarboxylating) (EC 1.1.1.87, 1.1.1.286), encoded by SGB_008__k141_55538_5.
- NAD + D-erythro-Isocitric acid → NADH + CO2 + 2-Oxoglutarate in the cytosol. Isocitrate:NAD+ oxidoreductase (decarboxylating) (EC 1.1.1.87, 1.1.1.286), encoded by SGB_008__k141_55538_5.

Subsystem: coenzyme B biosynthesis